Methane metabolism - Haemophilus influenzae 477
KEGG pathway hiw00680
Organism: Haemophilus influenzae 477 (Prokaryotes > Bacteria > other Gammaproteobacteria > Haemophilus)
Genes are placed on KEGG's reference pathway by orthology. The organism may not use every step.
Class: Metabolism > Energy metabolism

Methane is metabolized principally by methanotrophs and methanogens in the global carbon cycle. Methanotrophs consume methane as the only source of carbon, while methanogens produce methane as a metabolic byproduct. Methylotrophs, which are microorganisms that can obtain energy for growth by oxidizing one-carbon compounds, such as methanol and methane, are situated between methanotrophs and methanogens. Methanogens can obtain energy for growth by converting a limited number of substrates to methane under anaerobic conditions. Three types of methanogenic pathways are known: CO2 to methane, methanol to methane, and acetate to methane. Methanogens use 2-mercaptoethanesulfonate (CoM; coenzyme M) as the terminal methyl carrier in methanogenesis and have four enzymes for CoM biosynthesis. Coenzyme B-Coenzyme M heterodisulfide reductase (Hdr), requiring for the final reaction steps of methanogenic pathway, is divided into two types: cytoplasmic HdrABC in most methanogens and membrane-bound HdrED in Methanosarcina species. In methanotrophs and methyltrophs methane is oxidized to form formaldehyde, which is at the diverging point for further oxidation to CO2 for energy source and assimilation for biosynthesis. There are three pathways that convert formaldehyde to C2 or C3 compounds: serine pathway, ribulose monophosphate pathway, and xylulose monophosphate pathway. The first two pathways are found in prokaryotes and the third is found in yeast. As a special case of methylotrophs, various amines can be used as carbon sources in trimethylamine metabolism.

Serine biosynthesis, glycerate-3P => serine (module M00020, complete in this genome)
1. 3-Phospho-D-glycerate => 3-Phosphonooxypyruvate. 3-Phospho-D-glycerate + NAD+ <=> 3-Phosphonooxypyruvate + NADH + H+ (R01513, EC 1.1.1.95). Catalysed by D-3-phosphoglycerate dehydrogenase / 2-oxoglutarate reductase: serA (NTHI477_01580).
2. 3-Phosphonooxypyruvate => O-Phospho-L-serine. O-Phospho-L-serine + 2-Oxoglutarate <=> 3-Phosphonooxypyruvate + L-Glutamate (R04173, EC 2.6.1.52). Catalysed by phosphoserine aminotransferase: serC (NTHI477_00569).
3. O-Phospho-L-serine => L-Serine. O-Phospho-L-serine + H2O <=> L-Serine + Orthophosphate (R00582, EC 3.1.3.3). Catalysed by phosphoserine phosphatase: serB (NTHI477_00697).

Formaldehyde assimilation, serine pathway (module M00346, partly present)
1. Glycine => L-Serine. 5,10-Methylenetetrahydrofolate + Glycine + H2O <=> Tetrahydrofolate + L-Serine (R00945, EC 2.1.2.1). Catalysed by glycine hydroxymethyltransferase: glyA (NTHI477_00821).
2. L-Serine => Hydroxypyruvate. Reaction R00588. No gene is listed for this step.
3. Hydroxypyruvate => D-Glycerate. D-Glycerate + NAD+ <=> Hydroxypyruvate + NADH + H+ (R01388, EC 1.1.1.29). Catalysed by glycerate dehydrogenase: NTHI477_00100.
4. D-Glycerate => 2-Phospho-D-glycerate. Reaction R08572. No gene is listed for this step.
5. 2-Phospho-D-glycerate <=> Phosphoenolpyruvate. 2-Phospho-D-glycerate <=> Phosphoenolpyruvate + H2O (R00658, EC 4.2.1.11). Catalysed by enolase 1/2/3: eno (NTHI477_00776).
6. Phosphoenolpyruvate => Oxaloacetate. Orthophosphate + Oxaloacetate <=> H2O + Phosphoenolpyruvate + CO2 (R00345, EC 4.1.1.31). Catalysed by phosphoenolpyruvate carboxylase: ppc (NTHI477_00509).
7. Oxaloacetate => (S)-Malate. (S)-Malate + NAD+ <=> Oxaloacetate + NADH + H+ (R00342, EC 1.1.1.37). Catalysed by malate dehydrogenase: mdh (NTHI477_00528).
8. (S)-Malate => L-Malyl-CoA. Reaction R01256. No gene is listed for this step.
9. L-Malyl-CoA => Glyoxylate. Reaction R00473. No gene is listed for this step.
10. Glyoxylate => Glycine. Reaction R00588. No gene is listed for this step.

Formaldehyde assimilation, xylulose monophosphate pathway (module M00344, partly present)
1. Formaldehyde => Glycerone. Reaction R01440. No gene is listed for this step.
2. Glycerone => Glycerone phosphate. Reaction R01011. No gene is listed for this step.
3. Glycerone phosphate <=> D-Fructose 1,6-bisphosphate. D-Fructose 1,6-bisphosphate <=> Glycerone phosphate + D-Glyceraldehyde 3-phosphate (R01068, EC 4.1.2.13). Catalysed by fructose-bisphosphate aldolase, class II: fbaA (NTHI477_01633).
4. D-Fructose 1,6-bisphosphate => D-Fructose 6-phosphate. D-Fructose 1,6-bisphosphate + H2O <=> D-Fructose 6-phosphate + Orthophosphate (R00762, EC 3.1.3.11). Catalysed by fructose-1,6-bisphosphatase II: glpX (NTHI477_01765); fructose-1,6-bisphosphatase I: fbp (NTHI477_00518).

Further reactions
- Acetate <=> Acetyl phosphate. ATP + Acetate <=> ADP + Acetyl phosphate (R00315, EC 2.7.2.1). Catalysed by acetate kinase: ackA (NTHI477_00534).
- Acetyl phosphate <=> Acetyl-CoA. Acetyl-CoA + Orthophosphate <=> CoA + Acetyl phosphate (R00230, EC 2.3.1.8). Catalysed by phosphate acetyltransferase: pta (NTHI477_00535).
- (2R)-3-Sulfolactate => 3-Sulfopyruvate. (2R)-3-Sulfolactate + NAD+ <=> 3-Sulfopyruvate + NADH + H+ (R07136, EC 1.1.1.37). Catalysed by malate dehydrogenase: mdh.
- D-Fructose 6-phosphate => D-Fructose 1,6-bisphosphate. ATP + D-Fructose 6-phosphate <=> ADP + D-Fructose 1,6-bisphosphate (R00756, EC 2.7.1.11). Catalysed by 6-phosphofructokinase 1: pfkA (NTHI477_00727).
- L-Serine => 5,10-Methylenetetrahydromethanopterin. L-Serine + 5,6,7,8-Tetrahydromethanopterin <=> 5,10-Methylenetetrahydromethanopterin + Glycine + H2O (R09099, EC 2.1.2.1). Catalysed by glycine hydroxymethyltransferase: glyA.
- 2-Phospho-D-glycerate <=> 3-Phospho-D-glycerate (R01518, EC 5.4.2.11). Catalysed by 2,3-bisphosphoglycerate-dependent phosphoglycerate mutase: gpmA (NTHI477_00951).
- Formate => CO2. Formate + NAD+ <=> H+ + CO2 + NADH (R00519, EC 1.17.1.9). Catalysed by formate dehydrogenase major subunit: fdnG_1 (NTHI477_01033), fdnG_2 (NTHI477_01034); formate dehydrogenase iron-sulfur subunit: fdoH_2 (NTHI477_01035); formate dehydrogenase subunit gamma: fdnI (NTHI477_01036).
- S-(Hydroxymethyl)glutathione => S-Formylglutathione. S-(Hydroxymethyl)glutathione + NAD+ <=> S-Formylglutathione + NADH + H+ (R06983, EC 1.1.1.284). Catalysed by S-(hydroxymethyl)glutathione dehydrogenase / alcohol dehydrogenase: frmA (NTHI477_01216).
- S-Formylglutathione => Formate. S-Formylglutathione + H2O <=> Formate + Glutathione (R00527, EC 3.1.2.12). Catalysed by S-formylglutathione hydrolase: NTHI477_01215.
- Trimethylamine N-oxide => Trimethylamine. Trimethylamine + 2 Ferricytochrome c + H2O <=> Trimethylamine N-oxide + 2 Ferrocytochrome c + 2 H+ (R02560, EC 1.7.2.3). Catalysed by trimethylamine-N-oxide reductase (cytochrome c): torZ (NTHI477_01743).

Other genes on the map
- torY (NTHI477_01744): Cytochrome c-type protein TorY [K07821]

Compounds on the reference map, across all species
CO2; Pyruvate; Acetyl-CoA; Acetate; Oxaloacetate; Glycine; Glyoxylate; Formate; L-Serine; Formaldehyde; Phosphoenolpyruvate; L-Tyrosine; D-Fructose 6-phosphate; Tetrahydrofolate; Glycerone phosphate; D-Glyceraldehyde 3-phosphate; Methanol; 5,10-Methylenetetrahydrofolate; (S)-Malate; Hydroxypyruvate; Glycerone; 3-Phospho-D-glycerate; D-Ribulose 5-phosphate; Methylamine; Acetyl phosphate; D-Xylulose 5-phosphate; CO; D-Glycerate; 2-Oxoadipate; D-Fructose 1,6-bisphosphate; Tyramine; Dimethylamine; Trimethylamine; Sulfoacetaldehyde; 2-Phospho-D-glycerate; Methanofuran; Coenzyme F420; Formylmethanofuran; O-Phospho-L-serine; S-Formylglutathione; N-Methyl-L-glutamate; Reduced coenzyme F420; Trimethylamine N-oxide; 5,6,7,8-Tetrahydromethanopterin; 5-Formyl-5,6,7,8-tetrahydromethanopterin; Methane; 3-Phosphonooxypyruvate; Coenzyme M; 2-(Methylthio)ethanesulfonate; 5,10-Methenyltetrahydromethanopterin; L-Malyl-CoA; 5,10-Methylenetetrahydromethanopterin; 5-Methyl-5,6,7,8-tetrahydromethanopterin; Coenzyme B; 5-Amino-6-(1-D-ribitylamino)uracil; Coenzyme M 7-mercaptoheptanoylthreonine-phosphate heterodisulfide; 3-Sulfopyruvate; D-arabino-Hex-3-ulose 6-phosphate; (2R)-O-Phospho-3-sulfolactate; (2R)-3-Sulfolactate; S-(Hydroxymethyl)glutathione; (R)-(Homo)2-citrate; 2-Oxopimelate; 2-Oxosuberate; 7-Oxoheptanoic acid; 7-Mercaptoheptanoic acid; 7-Mercaptoheptanoylthreonine; (-)-threo-Iso(homo)2-citrate; (R)-(Homo)3-citrate; (-)-threo-Iso(homo)3-citrate; 5-Methyl-H4SPT; Tetrahydrosarcinapterin; Coenzyme F420-3; Coenzyme F420-1; Coenzyme F420-0; 7,8-Didemethyl-8-hydroxy-5-deazariboflavin; (2S)-Lactyl-2-diphospho-5'-guanosine; (2S)-2-Phospholactate; cis-(Homo)2-aconitate; cis-(Homo)3-aconitate; gamma-Glutamyltyramine; (5-Formylfuran-3-yl)methyl phosphate; [5-(Aminomethyl)furan-3-yl]methyl phosphate; [5-(Aminomethyl)furan-3-yl]methyl diphosphate; (4-{4-[2-(gamma-L-Glutamylamino)ethyl]phenoxymethyl}furan-2-yl)methanamine; 5-Amino-5-(4-hydroxybenzyl)-6-(D-ribitylimino)-5,6-dihydrouracil; Dehydro coenzyme F420-0; Enolpyruvoyl-2-diphospho-5'-guanosine

Modules complete in this genome
- Serine biosynthesis, glycerate-3P => serine (M00020)

Related pathways
- Glycolysis / Gluconeogenesis; Pentose phosphate pathway; Glycine, serine and threonine metabolism; Lysine biosynthesis; Glyoxylate and dicarboxylate metabolism; Other carbon fixation pathways; Riboflavin metabolism; Folate biosynthesis; Nitrogen metabolism; Sulfur metabolism
